# Cardiolipin Biosynthesis CL(16:0/22:6(4Z,7Z,10Z,13Z,16Z,19Z)/18:0/20:4(5Z,8Z,11Z,14Z)) (SMP0208171)

Organism: Homo sapiens
Category: Metabolite Pathway / Metabolic

## Description
Cardiolipin (CL) is an important component of the inner mitochondrial membrane where it constitutes about 20% of the total lipid composition. It is essential for the optimal function of numerous enzymes that are involved in mitochondrial energy metabolism (Wikipedia). Cardiolipin biosynthesis occurs mainly in the mitochondria, but there also exists an alternative synthesis route for CDP-diacylglycerol that takes place in the endoplasmic reticulum. This second route may supplement this pathway. All membrane-localized enzymes are coloured dark green in the image. First, dihydroxyacetone phosphate (or glycerone phosphate) from glycolysis is used by the cytosolic enzyme glycerol-3-phosphate dehydrogenase [NAD(+)] to synthesize sn-glycerol 3-phosphate. Second, the mitochondrial outer membrane enzyme glycerol-3-phosphate acyltransferase esterifies an acyl-group to the sn-1 position of sn-glycerol 3-phosphate to form 1-acyl-sn-glycerol 3-phosphate (lysophosphatidic acid or LPA). Third, the enzyme 1-acyl-sn-glycerol-3-phosphate acyltransferase converts LPA into phosphatidic acid (PA or 1,2-diacyl-sn-glycerol 3-phosphate) by esterifying an acyl-group to the sn-2 position of the glycerol backbone. PA is then transferred to the inner mitochondrial membrane to continue cardiolipin synthesis. Fourth, magnesium-dependent phosphatidate cytidylyltransferase catalyzes the conversion of PA into CDP-diacylglycerol. Fifth, CDP-diacylglycerol--glycerol-3-phosphate 3-phosphatidyltransferase synthesizes phosphatidylglycerophosphate (PGP). Sixth, phosphatidylglycerophosphatase and protein-tyrosine phosphatase dephosphorylates PGP to form phosphatidylglycerol (PG). Last, cardiolipin synthase catalyzes the synthesis of cardiolipin by transferring a phosphatidyl group from a second CDP-diacylglycerol to PG. It requires a divalent metal cation cofactor.

## Reactions among these elements
1. Dihydroxyacetone phosphate + NADH => Glycerol 3-phosphate + NAD; catalysed by Glycerol-3-phosphate dehydrogenase [NAD(+)], cytoplasmic (GPD1)
2. LysoPA(16:0/0:0) + Docosahexaenoyl-CoA => PA(16:0/22:6(4Z,7Z,10Z,13Z,16Z,19Z)) + Coenzyme A; catalysed by 1-Acyl-sn-glycerol-3-phosphate acyltransferase epsilon (AGPAT5)
3. Cytidine triphosphate + PA(16:0/22:6(4Z,7Z,10Z,13Z,16Z,19Z)) => Pyrophosphate + CDP-DG(16:0/22:6(4Z,7Z,10Z,13Z,16Z,19Z)); catalysed by Phosphatidate cytidylyltransferase 2 (CDS2)
4. CDP-DG(16:0/22:6(4Z,7Z,10Z,13Z,16Z,19Z)) + Glycerol 3-phosphate => PGP(16:0/22:6(4Z,7Z,10Z,13Z,16Z,19Z)) + Cytidine monophosphate; catalysed by CDP-diacylglycerol--glycerol-3-phosphate 3-phosphatidyltransferase, mitochondrial (PGS1)

## Proteins
Glycerol-3-phosphate dehydrogenase [NAD(+)], cytoplasmic (GPD1, P21695); 1-Acyl-sn-glycerol-3-phosphate acyltransferase epsilon (AGPAT5, Q9NUQ2); Phosphatidate cytidylyltransferase 2 (CDS2, O95674); CDP-diacylglycerol--glycerol-3-phosphate 3-phosphatidyltransferase, mitochondrial (PGS1, Q32NB8); Phosphatidylglycerophosphatase and protein-tyrosine phosphatase 1 (PTPMT1, Q8WUK0); Cardiolipin synthase (CRLS1, Q9UJA2); Glycerol-3-phosphate acyltransferase

## Genes in the diagram
GPAM

## Metabolites
CDP-DG(16:0/22:6(4Z,7Z,10Z,13Z,16Z,19Z)); CDP-DG(18:0/20:4(5Z,8Z,11Z,14Z)); Coenzyme A; Cytidine monophosphate; Cytidine triphosphate; Dihydroxyacetone phosphate; Docosahexaenoyl-CoA; Glycerol 3-phosphate; Hydrogen Ion; LysoPA(16:0/0:0); NAD; NADH; PA(16:0/22:6(4Z,7Z,10Z,13Z,16Z,19Z)); PG(16:0/16:0); PGP(16:0/22:6(4Z,7Z,10Z,13Z,16Z,19Z)); Phosphate; Pyrophosphate; Water

## References
PMID 16678169, PMID 21173190, PMID 22409430, PMID 16460752, PMID 24549054, PMID 7772607, PMID 14702039, PMID 17974005